Arginine and proline metabolism in an organism or community that the file does not name
Subsystem of GCF_964063385.1_Latilactobacillus_curvatus_J116_protein_gapfilled_noO2_appliedMedium (Shinzen31/models_gapfilled), a genome-scale metabolic model of an organism or community that the file does not name. It holds 6 reactions and 3 genes.
The model file names no subsystems; reactions are grouped by the subsystem or pathway that their identifiers have in BiGG, VMH, KEGG or MetaCyc, so a group may be only a fragment of its pathway.

1. L-Proline:NAD+ 5-oxidoreductase (rxn00929_c0), EC 1.5.1.2
   NAD + L-Proline ⇌ NADH + 1-Pyrroline-5-carboxylate + 2 H+  (cytosol)
   Genes: WP_277847785.1

2. L-Proline:NADP+ 5-oxidoreductase (rxn00931_c0), EC 1.5.1.2
   NADP + L-Proline ⇌ NADPH + 2 H+ + 1-Pyrroline-5-carboxylate  (cytosol)
   Genes: WP_277847785.1

3. Creatinine iminohydrolase (rxn02090_c0), EC 3.5.4.1, 3.5.4.21
   Creatinine + H2O + H+ ⇌ N-Methylhydantoin + NH3  (cytosol)
   Genes: WP_111447591.1

4. N2-Acetyl-L-ornithine amidohydrolase (rxn00469_c0), EC 3.5.1.14, 3.5.1.16
   N-Acetylornithine + H2O ⇌ Acetate + Ornithine  (cytosol)
   Genes: WP_240327175.1

5. N-acetyl-L-citrulline amidohydrolase (rxn15972_c0), EC 3.5.1.16
   N-Acetyl-L-citrulline + H2O ⇌ Citrulline + Acetate  (cytosol)
   Genes: WP_240327175.1

6. L-glutamate 5-semialdehyde dehydratase (spontaneous) (rxn02374_c0)
   L-Glutamate5-semialdehyde → H2O + H+ + 1-Pyrroline-5-carboxylate  (cytosol)

Genes: WP_277847785.1, WP_111447591.1, WP_240327175.1